AGORA2 Eubacterium rectale ERR1022399: Ubiquinone and other terpenoid-quinone biosynthesis
Organism: Eubacterium rectale ERR1022399
18 reactions.

1. Chorismate pyruvate lyase (CHRPL), EC 4.1.3.40
   chorismate → 4-hydroxybenzoate + Pyruvate  (cytosol)

2. Hydroxybenzoate octaprenyltransferase (HBZOPT), EC 2.5.1.39
   4-hydroxybenzoate + all-trans-Octaprenyl diphosphate → 3-Octaprenyl-4-hydroxybenzoate + Diphosphate  (cytosol)

3. Octaprenyl-hydroxybenzoate decarboxylase (OPHBDC), EC 4.1.1.-
   3-Octaprenyl-4-hydroxybenzoate + proton → 2-Octaprenylphenol + Carbon dioxide  (cytosol)

4. 2-Octaprenylphenol hydroxylase (anaerobic) (OPHHX3)
   2-Octaprenylphenol + 2 ATP + 3 Water + Nicotinamide adenine dinucleotide → 2-Octaprenyl-6-hydroxyphenol + 2 ADP + 3 proton + Nicotinamide adenine dinucleotide - reduced + 2 hydrogenphosphate  (cytosol)

5. 2-octaprenyl-6-hydroxyphenol methylase (OHPHM), EC 2.1.1.222, 2.1.1.64
   2-Octaprenyl-6-hydroxyphenol + S-Adenosyl-L-methionine → 2-Octaprenyl-6-methoxyphenol + S-Adenosyl-L-homocysteine + proton  (cytosol)

6. 2-octaprenyl-6-methoxyphenol hydroxylase (anaerobic) (OMPHHX3), EC 1.14.13.-
   2-Octaprenyl-6-methoxyphenol + 2 ATP + 3 Water + Nicotinamide adenine dinucleotide → 2-Octaprenyl-6-methoxy-1,4-benzoquinol + 2 ADP + 3 proton + Nicotinamide adenine dinucleotide - reduced + 2 hydrogenphosphate  (cytosol)

7. 2-Octaprenyl-6-methoxy-benzoquinol methylase (OMBZLM), EC 2.1.1.201
   2-Octaprenyl-6-methoxy-1,4-benzoquinol + S-Adenosyl-L-methionine → 2-Octaprenyl-3-methyl-6-methoxy- 1,4-benzoquinol + S-Adenosyl-L-homocysteine + proton  (cytosol)

8. 2-Octaprenyl-3-methyl-6-methoxy-1,4-benzoquinol hydroxylase (anaerobic) (OMMBLHX3), EC 1.14.13.-
   2-Octaprenyl-3-methyl-6-methoxy- 1,4-benzoquinol + 2 ATP + 3 Water + Nicotinamide adenine dinucleotide → 2-Octaprenyl-3-methyl-5-hydroxy-6-methoxy-1,4-benzoquinol + 2 ADP + 3 proton + Nicotinamide adenine dinucleotide - reduced + 2 hydrogenphosphate  (cytosol)

9. 3-Dimethylubiquinonol 3-methyltransferase (DMQMT), EC 2.1.1.64
   2-Octaprenyl-3-methyl-5-hydroxy-6-methoxy-1,4-benzoquinol + S-Adenosyl-L-methionine → S-Adenosyl-L-homocysteine + proton + Ubiquinol-8  (cytosol)

10. S-adenosylmethione:2-demthylmenaquinone methyltransferase (menaquinone 7), reversed (AMMQT7rev), EC 2.1.1.163
   S-Adenosyl-L-homocysteine + proton + Menaquinone 7 → 2-Demethylmenaquinone 7 + S-Adenosyl-L-methionine  (cytosol)

11. 1,4-dihydroxy-2-naphthoate polyprenyltransferase (DHNAOT7), EC 2.5.1.74
   2-Demethylmenaquinone 7 + Carbon dioxide + Nicotinamide adenine dinucleotide - reduced + Diphosphate → 1,4-Dihydroxy-2-naphthoate + all-trans-Heptaprenyl diphosphate + Nicotinamide adenine dinucleotide  (cytosol)

12. 1,4-dihydroxy-2-naphthoate octaprenyltransferase (DHNAOT4), EC 2.5.1.74
   1,4-Dihydroxy-2-naphthoate + proton + all-trans-Octaprenyl diphosphate → 2-Demethylmenaquinol 8 + Carbon dioxide + Diphosphate  (cytosol)

13. S-adenosylmethione:2-demthylmenaquinole methyltransferase (menaquinone 8) (AMMQLT8), EC 2.1.1.163
   2-Demethylmenaquinol 8 + S-Adenosyl-L-methionine → S-Adenosyl-L-homocysteine + proton + Menaquinol 8  (cytosol)

14. 2 succinyl 6 hydroxy 2 4 cyclohexadiene 1 carboxylate synthase (2S6HCC), EC 4.2.99.20, 2.2.1.9
   2-Oxoglutarate + proton + Isochorismate ⇌ 2-Succinyl-6-hydroxy-2,4-cyclohexadiene-1-carboxylate + Carbon dioxide + Pyruvate  (cytosol)

15. O-succinylbenzoate-CoA synthase (SUCBZS), EC 4.2.1.-
   2-Succinyl-6-hydroxy-2,4-cyclohexadiene-1-carboxylate → Water + o-Succinylbenzoate  (cytosol)

16. o-succinylbenzoate-CoA ligase (SUCBZL), EC 6.2.1.26
   ATP + Coenzyme A + o-Succinylbenzoate → AMP + Diphosphate + O-Succinylbenzoyl-CoA  (cytosol)

17. naphthoate synthase (NPHS), EC 4.1.3.36
   O-Succinylbenzoyl-CoA → Coenzyme A + 1,4-Dihydroxy-2-naphthoate  (cytosol)

18. isochorismate synthase (ICHORS), EC 5.4.99.6
   chorismate ⇌ Isochorismate  (cytosol)